Primary bile acid biosynthesis in Escherichia coli O8 (strain IAI1)
Subsystem of Path2Models BMID000000140518, a genome-scale metabolic model of Escherichia coli O8 (strain IAI1). It holds 1 reaction.
The model assigns no subsystems; reactions are grouped by the KEGG pathway of their KEGG reaction, so a group may be only a fragment of its pathway. Arrows are two-way because the pipeline did not curate directions.

1. Glycocholate amidohydrolase (MNXR5927_i), EC 3.5.1.24
   glycocholate + H2O <-> glycine + cholate  (intracellular)